Lactobacillus selangorensis strain ATCC BAA-66 (Tjmoutinho/Lactobacillus): Vitamin B6 metabolism
Organism: Lactobacillus selangorensis
5 reactions and 4 genes.
The model file names no subsystems; reactions are grouped by the subsystem or pathway that their identifiers have in BiGG, VMH, KEGG or MetaCyc, so a group may be only a fragment of its pathway.

1. D-erythrose 4-phosphate:NAD+ oxidoreductase (rxn01331_c), EC 1.2.1.72
   H2O + NAD + D-Erythrose4-phosphate -> NADH + 2 H+ + 4-Phosphoerythronate  (cytosol)
   Genes: 81857_._3_._peg_._1515 or 81857_._3_._peg_._842

2. ATP:pyridoxal 5'-phosphotransferase (rxn00124_c), EC 2.7.1.35
   ATP + Pyridoxal <-> ADP + Pyridoxal phosphate + H+  (cytosol)
   Genes: 81857_._3_._peg_._783 or 81857_._3_._peg_._704

3. ATP:pyridoxine 5'-phosphotransferase (rxn01396_c), EC 2.7.1.-, 2.7.1.35
   ATP + Pyridoxol <-> ADP + H+ + Pyridoxine phosphate  (cytosol)
   Genes: 81857_._3_._peg_._783 or 81857_._3_._peg_._704

4. ATP:pyridoxal 5'-phosphotransferase (rxn01807_c), EC 2.7.1.35
   ATP + PM <-> ADP + H+ + Pyridoxamine phosphate  (cytosol)
   Genes: 81857_._3_._peg_._783 or 81857_._3_._peg_._704

5. Pyridoxal 5-phosphate synthase (rxn05144_c)
   L-Glutamine + Glyceraldehyde3-phosphate + D-Ribulose5-phosphate -> 3 H2O + Phosphate + Pyridoxal phosphate + L-Glutamate + H+  (cytosol)